Acyl-CoA hydrolysis in Homo sapiens
Subsystem of blankName (kaist-sbml/BtaSBML2964), a genome-scale metabolic model of Homo sapiens. It holds 64 reactions and 6 genes.

reaction | equation | compartment | EC | gene rule | PMID
MAR00154 | H2O + propanoyl-CoA -> CoA + H+ + propanoate | cytosol | 3.1.2.2 | ACOT9 or ACOT2 or ACOT4 or ACOT7 or BAAT [LOC786798] | 11013297, 11013297
MAR00189 | H2O + lauroyl-CoA -> CoA + H+ + lauric acid | cytosol | 3.1.2.2 | ACOT2 or ACOT4 or ACOT7 or BAAT [LOC786798] | -
MAR00193 | H2O + tridecanoyl-CoA -> CoA + H+ + tridecylic acid | cytosol | 3.1.2.2 | ACOT2 or ACOT4 or ACOT7 or BAAT [LOC786798] | -
MAR00197 | H2O + myristoyl-CoA -> CoA + H+ + myristic acid | cytosol | 3.1.2.2 | ACOT2 or ACOT4 or ACOT7 or BAAT [LOC786798] | -
MAR00201 | (9E)-tetradecenoyl-CoA + H2O -> (9E)-tetradecenoic acid + CoA + H+ | cytosol | 3.1.2.2 | ACOT2 or ACOT4 or ACOT7 or BAAT [LOC786798] | -
MAR00206 | (7Z)-tetradecenoyl-CoA + H2O -> (7Z)-tetradecenoic acid + CoA + H+ | cytosol | 3.1.2.2 | ACOT2 or ACOT4 or ACOT7 or BAAT [LOC786798] | -
MAR00210 | 5-tetradecenoyl-CoA + H2O -> CoA + H+ + physeteric acid | cytosol | 3.1.2.2 | ACOT2 or ACOT4 or ACOT7 or BAAT [LOC786798] | -
MAR00214 | H2O + pentadecanoyl-CoA -> CoA + H+ + pentadecylic acid | cytosol | 3.1.2.2 | ACOT2 or ACOT4 or ACOT7 or BAAT [LOC786798] | -
palmitoyl-CoA hydrolase | H2O + palmitoyl-CoA -> CoA + H+ + palmitate | cytosol | 3.1.2.2 | ACOT2 or ACOT4 or ACOT7 or BAAT [LOC786798] | -
MAR00230 | H2O + palmitoleoyl-CoA -> CoA + H+ + palmitolate | cytosol | 3.1.2.2 | ACOT2 or ACOT4 or ACOT7 or BAAT [LOC786798] | -
MAR00234 | 7-hexadecenoyl-CoA + H2O -> 7-palmitoleic acid + CoA + H+ | cytosol | 3.1.2.2 | ACOT2 or ACOT4 or ACOT7 or BAAT [LOC786798] | -
MAR00238 | H2O + heptadecanoyl-CoA -> CoA + H+ + margaric acid | cytosol | 3.1.2.2 | ACOT2 or ACOT4 or ACOT7 or BAAT [LOC786798] | -
MAR00242 | (10Z)-heptadecenoyl-CoA + H2O -> (10Z)-heptadecenoic acid + CoA + H+ | cytosol | 3.1.2.2 | ACOT2 or ACOT4 or ACOT7 or BAAT [LOC786798] | -
MAR00246 | 9-heptadecenoyl-CoA + H2O -> 9-heptadecylenic acid + CoA + H+ | cytosol | 3.1.2.2 | ACOT2 or ACOT4 or ACOT7 or BAAT [LOC786798] | -
stearoyl-CoA hydrolase | H2O + stearoyl-CoA -> CoA + H+ + stearate | cytosol | 3.1.2.2 | ACOT2 or ACOT4 or ACOT7 or BAAT [LOC786798] | 10092594, 9153233, 16103133, 16940157, 16103133, 16940157, 10578051, 16103133, 16940157, 16103133, 16940157, 16103133, 16940157, 16940157
MAR00256 | (13Z)-octadecenoyl-CoA + H2O -> (13Z)-octadecenoic acid + CoA + H+ | cytosol | 3.1.2.2 | ACOT2 or ACOT4 or ACOT7 or BAAT [LOC786798] | -
MAR00260 | cis-vaccenoyl-CoA + H2O -> cis-vaccenic acid + CoA + H+ | cytosol | 3.1.2.2 | ACOT2 or ACOT4 or ACOT7 or BAAT [LOC786798] | -
MAR00264 | H2O + oleoyl-CoA -> CoA + H+ + oleate | cytosol | 3.1.2.2 | ACOT2 or ACOT4 or ACOT7 or BAAT [LOC786798] | -
MAR00268 | (9E)-octadecenoyl-CoA + H2O -> CoA + elaidate + H+ | cytosol | 3.1.2.2 | ACOT2 or ACOT4 or ACOT7 or BAAT [LOC786798] | -
MAR00272 | (7Z)-octadecenoyl-CoA + H2O -> (7Z)-octadecenoic acid + CoA + H+ | cytosol | 3.1.2.2 | ACOT2 or ACOT4 or ACOT7 or BAAT [LOC786798] | -
MAR00276 | (6Z,9Z)-octadecadienoyl-CoA + H2O -> (6Z,9Z)-octadecadienoic acid + CoA + H+ | cytosol | 3.1.2.2 | ACOT2 or ACOT4 or ACOT7 or BAAT [LOC786798] | -
MAR00280 | H2O + nonadecanoyl-CoA -> CoA + H+ + nonadecylic acid | cytosol | 3.1.2.2 | ACOT2 or ACOT4 or ACOT7 or BAAT [LOC786798] | -
Icosanoyl-CoA hydrolase | eicosanoyl-CoA + H2O -> CoA + eicosanoate + H+ | cytosol | 3.1.2.2 | ACOT2 or ACOT4 or ACOT7 or BAAT [LOC786798] | 10092594, 9153233, 16103133, 16940157, 16103133, 16940157, 10578051, 16103133, 16940157, 16103133, 16940157, 16103133, 16940157, 16940157
MAR00290 | (13Z)-eicosenoyl-CoA + H2O -> (13Z)-eicosenoic acid + CoA + H+ | cytosol | 3.1.2.2 | ACOT2 or ACOT4 or ACOT7 or BAAT [LOC786798] | -
MAR00294 | (11Z)-eicosenoyl-CoA + H2O -> cis-gondoic acid + CoA + H+ | cytosol | 3.1.2.2 | ACOT2 or ACOT4 or ACOT7 or BAAT [LOC786798] | -
MAR00298 | 9-eicosenoyl-CoA + H2O -> 9-eicosenoic acid + CoA + H+ | cytosol | 3.1.2.2 | ACOT2 or ACOT4 or ACOT7 or BAAT [LOC786798] | -
MAR00302 | (8Z,11Z)-eicosadienoyl-CoA + H2O -> 8,11-eicosadienoic acid + CoA + H+ | cytosol | 3.1.2.2 | ACOT2 or ACOT4 or ACOT7 or BAAT [LOC786798] | -
MAR00306 | (5Z,8Z,11Z)-eicosatrienoyl-CoA + H2O -> CoA + H+ + mead acid | cytosol | 3.1.2.2 | ACOT2 or ACOT4 or ACOT7 or BAAT [LOC786798] | -
MAR00310 | H2O + heneicosanoyl-CoA -> CoA + H+ + henicosanoic acid | cytosol | 3.1.2.2 | ACOT2 or ACOT4 or ACOT7 or BAAT [LOC786798] | -
MAR00314 | docosanoyl-CoA + H2O -> behenic acid + CoA + H+ | cytosol | 3.1.2.2 | ACOT2 or ACOT4 or ACOT7 or BAAT [LOC786798] | 10092594, 9153233, 16103133, 16940157, 16103133, 16940157, 10578051, 16103133, 16940157, 16103133, 16940157, 16103133, 16940157, 16940157
MAR00320 | (13Z)-docosenoyl-CoA + H2O -> cis-erucic acid + CoA + H+ | cytosol | 3.1.2.2 | ACOT2 or ACOT4 or ACOT7 or BAAT [LOC786798] | -
MAR00324 | (11Z)-docosenoyl-CoA + H2O -> cis-cetoleic acid + CoA + H+ | cytosol | 3.1.2.2 | ACOT2 or ACOT4 or ACOT7 or BAAT [LOC786798] | -
MAR00328 | H2O + tricosanoyl-CoA -> CoA + H+ + tricosanoic acid | cytosol | 3.1.2.2 | ACOT2 or ACOT4 or ACOT7 or BAAT [LOC786798] | -
MAR00332 | H2O + tetracosanoyl-CoA -> CoA + H+ + lignocerate | cytosol | 3.1.2.2 | ACOT2 or ACOT4 or ACOT7 or BAAT [LOC786798] | 10092594, 9153233, 16103133, 16940157, 16103133, 16940157, 10578051, 16103133, 16940157, 16103133, 16940157, 16103133, 16940157, 16940157
MAR00338 | (15Z)-tetracosenoyl-CoA + H2O -> CoA + H+ + nervonic acid | cytosol | 3.1.2.2 | ACOT2 or ACOT4 or ACOT7 or BAAT [LOC786798] | -
MAR00342 | H2O + hexacosanoyl-CoA -> cerotic acid + CoA + H+ | cytosol | 3.1.2.2 | ACOT2 or ACOT4 or ACOT7 or BAAT [LOC786798] | -
MAR00346 | H2O + hexacosenoyl-CoA -> CoA + H+ + ximenic acid | cytosol | 3.1.2.2 | ACOT2 or ACOT4 or ACOT7 or BAAT [LOC786798] | -
MAR00350 | H2O + linolenoyl-CoA -> CoA + H+ + linolenate | cytosol | 3.1.2.2 | ACOT2 or ACOT4 or ACOT7 or BAAT [LOC786798] | -
MAR00354 | (6Z,9Z,12Z,15Z)-octadecatetraenoyl-CoA + H2O -> CoA + H+ + stearidonic acid | cytosol | 3.1.2.2 | ACOT2 or ACOT4 or ACOT7 or BAAT [LOC786798] | -
MAR00358 | (8Z,11Z,14Z,17Z)-eicosatetraenoyl-CoA + H2O -> CoA + H+ + omega-3-arachidonic acid | cytosol | 3.1.2.2 | ACOT2 or ACOT4 or ACOT7 or BAAT [LOC786798] | -
(5Z,8Z,11Z,14Z,17Z)-icosapentaenoyl-CoA hydrolase | (5Z,8Z,11Z,14Z,17Z)-eicosapentaenoyl-CoA + H2O -> CoA + EPA + H+ | cytosol | 3.1.2.2 | ACOT2 or ACOT4 or ACOT7 or BAAT [LOC786798] | -
MAR00366 | (7Z,10Z,13Z,16Z,19Z)-docosapentaenoyl-CoA + H2O -> CoA + DPA + H+ | cytosol | 3.1.2.2 | ACOT2 or ACOT4 or ACOT7 or BAAT [LOC786798] | -
MAR00370 | (9Z,12Z,15Z,18Z,21Z)-tetracosapentaenoyl-CoA + H2O -> (9Z,12Z,15Z,18Z,21Z)-TPA + CoA + H+ | cytosol | 3.1.2.2 | ACOT2 or ACOT4 or ACOT7 or BAAT [LOC786798] | -
MAR00374 | (6Z,9Z,12Z,15Z,18Z,21Z)-tetracosahexaenoyl-CoA + H2O -> (6Z,9Z,12Z,15Z,18Z,21Z)-THA + CoA + H+ | cytosol | 3.1.2.2 | ACOT2 or ACOT4 or ACOT7 or BAAT [LOC786798] | -
MAR00378 | (4Z,7Z,10Z,13Z,16Z,19Z)-docosahexaenoyl-CoA + H2O -> CoA + DHA + H+ | cytosol | 3.1.2.2 | ACOT2 or ACOT4 or ACOT7 or BAAT [LOC786798] | -
MAR00382 | (11Z,14Z,17Z)-eicosatrienoyl-CoA + H2O -> (11Z,14Z,17Z)-eicosatrienoic acid + CoA + H+ | cytosol | 3.1.2.2 | ACOT2 or ACOT4 or ACOT7 or BAAT [LOC786798] | -
MAR00386 | 13,16,19-docosatrienoyl-CoA + H2O -> 13,16,19-docosatrienoic acid + CoA + H+ | cytosol | 3.1.2.2 | ACOT2 or ACOT4 or ACOT7 or BAAT [LOC786798] | -
MAR00390 | 10,13,16,19-docosatetraenoyl-CoA + H2O -> 10,13,16,19-docosatetraenoic acid + CoA + H+ | cytosol | 3.1.2.2 | ACOT2 or ACOT4 or ACOT7 or BAAT [LOC786798] | -
MAR00394 | 12,15,18,21-tetracosatetraenoyl-CoA + H2O -> 12,15,18,21-tetracosatetraenoic acid + CoA + H+ | cytosol | 3.1.2.2 | ACOT2 or ACOT4 or ACOT7 or BAAT [LOC786798] | -
Linoleoyl-CoA hydrolase | H2O + linoleoyl-CoA -> CoA + H+ + linoleate | cytosol | 3.1.2.2 | ACOT2 or ACOT4 or ACOT7 or BAAT [LOC786798] | -
MAR00402 | gamma-linolenoyl-CoA + H2O -> CoA + gamma-linolenate + H+ | cytosol | 3.1.2.2 | ACOT2 or ACOT4 or ACOT7 or BAAT [LOC786798] | -
MAR00406 | dihomo-gamma-linolenoyl-CoA + H2O -> CoA + dihomo-gamma-linolenate + H+ | cytosol | 3.1.2.2 | ACOT2 or ACOT4 or ACOT7 or BAAT [LOC786798] | -
MAR00410 | arachidonyl-CoA + H2O -> arachidonate + CoA + H+ | cytosol | 3.1.2.2 | ACOT2 or ACOT4 or ACOT7 or BAAT [LOC786798] | -
MAR00414 | (7Z,10Z,13Z,16Z)-docosatetraenoyl-CoA + H2O -> adrenic acid + CoA + H+ | cytosol | 3.1.2.2 | ACOT2 or ACOT4 or ACOT7 or BAAT [LOC786798] | -
MAR00418 | (9Z,12Z,15Z,18Z)-tetracosatetraenoyl-CoA + H2O -> (9Z,12Z,15Z,18Z)-TTA + CoA + H+ | cytosol | 3.1.2.2 | ACOT2 or ACOT4 or ACOT7 or BAAT [LOC786798] | -
MAR00422 | (6Z,9Z,12Z,15Z,18Z)-tetracosapentaenoyl-CoA + H2O -> (6Z,9Z,12Z,15Z,18Z)-TPA + CoA + H+ | cytosol | 3.1.2.2 | ACOT2 or ACOT4 or ACOT7 or BAAT [LOC786798] | -
MAR00426 | (4Z,7Z,10Z,13Z,16Z)-docosapentaenoyl-CoA + H2O -> (4Z,7Z,10Z,13Z,16Z)-DPA + CoA + H+ | cytosol | 3.1.2.2 | ACOT2 or ACOT4 or ACOT7 or BAAT [LOC786798] | -
MAR00430 | (11Z,14Z)-eicosadienoyl-CoA + H2O -> (11Z,14Z)-eicosadienoic acid + CoA + H+ | cytosol | 3.1.2.2 | ACOT2 or ACOT4 or ACOT7 or BAAT [LOC786798] | -
MAR00434 | (13Z,16Z)-docosadienoyl-CoA + H2O -> (13Z,16Z)-docosadienoic acid + CoA + H+ | cytosol | 3.1.2.2 | ACOT2 or ACOT4 or ACOT7 or BAAT [LOC786798] | -
MAR00438 | 10,13,16-docosatrienoyl-CoA + H2O -> 10,13,16-docosatriynoic acid + CoA + H+ | cytosol | 3.1.2.2 | ACOT2 or ACOT4 or ACOT7 or BAAT [LOC786798] | -
MAR03009 | H2O + propanoyl-CoA -> CoA + H+ + propanoate | peroxisome | 3.1.2.2 | ACOT2 or ACOT4 or ACOT7 or BAAT [LOC786798] | 11013297, 11013297
Acetyl-CoA hydrolase | acetyl-CoA + H2O -> acetate + CoA + H+ | peroxisome | 3.1.2.27 | ACOT8 | 10092594, 16756494
Formyl-CoA hydrolase | formyl-CoA + H2O -> CoA + formate + H+ | peroxisome | - | - | 9166898
Formyl-CoA hydrolase | formyl-CoA + H2O -> CoA + formate + H+ | cytosol | - | - | 9166898

Genes: ACOT9, ACOT2, ACOT4, ACOT7, BAAT, ACOT8